One subsystem of ecModel_batch (SysBioChalmers/EnzymeConstrained_humanModels), a genome-scale metabolic model of Homo sapiens: 48 reactions and 9 genes.

1. (arm)
   hexacosenoyl-CoA + O2 => pmet_HMR_3326  (peroxisome)
   Genes: ACOX3 or ACOX1

2. (No1)
   12.8601 prot_O15254 [extracellular] + pmet_HMR_3326 [peroxisome] => H2O2 [peroxisome] + trans,cis-2,17-hexacosadienoyl-CoA [peroxisome]
   Genes: ACOX3

3. (No1)
   H2O [peroxisome] + trans,cis-2,17-hexacosadienoyl-CoA [peroxisome] + 1.5288e-07 prot_P40939 [extracellular] + 1.5288e-07 prot_Q08426 [extracellular] + 1.5288e-07 prot_O75521 [extracellular] + 1.5288e-07 prot_P42126 [extracellular] => 3(S)-hydroxy-hexacosenoyl-CoA [peroxisome]
   Genes: HADHA and EHHADH and ECI1 and ECI2

4. (No1)
   3(S)-hydroxy-hexacosenoyl-CoA [peroxisome] + NAD+ [peroxisome] + 1.5288e-07 prot_Q08426 [extracellular] + 1.5288e-07 prot_P09110 [extracellular] + 1.5288e-07 prot_P51659 [extracellular] => 3-oxo-hexacosenoyl-CoA [peroxisome] + H+ [peroxisome] + NADH [peroxisome]
   Genes: ACAA1 and EHHADH and HSD17B4

5. (No1)
   3-oxo-hexacosenoyl-CoA [peroxisome] + CoA [peroxisome] + 1.8769e-05 prot_P09110 [extracellular] + 1.8769e-05 prot_Q9ULV0 [extracellular] => (15Z)-tetracosenoyl-CoA [peroxisome] + acetyl-CoA [peroxisome]
   Genes: ACAA1 and MYO5B

6. (arm)
   (15Z)-tetracosenoyl-CoA + O2 => pmet_HMR_3330  (peroxisome)
   Genes: ACOX3 or ACOX1

7. (No1)
   12.8601 prot_O15254 [extracellular] + pmet_HMR_3330 [peroxisome] => H2O2 [peroxisome] + trans,cis-2,15-tetracosadienoyl-CoA [peroxisome]
   Genes: ACOX3

8. (No1)
   H2O [peroxisome] + trans,cis-2,15-tetracosadienoyl-CoA [peroxisome] + 1.5288e-07 prot_P40939 [extracellular] + 1.5288e-07 prot_Q08426 [extracellular] + 1.5288e-07 prot_O75521 [extracellular] + 1.5288e-07 prot_P42126 [extracellular] => 3(S)-hydroxy-cis-15-tetracosaenoyl-CoA [peroxisome]
   Genes: HADHA and EHHADH and ECI1 and ECI2

9. (No1)
   3(S)-hydroxy-cis-15-tetracosaenoyl-CoA [peroxisome] + NAD+ [peroxisome] + 1.5288e-07 prot_Q08426 [extracellular] + 1.5288e-07 prot_P09110 [extracellular] + 1.5288e-07 prot_P51659 [extracellular] => 3-oxo-cis-15-tetracosaenoyl-CoA [peroxisome] + H+ [peroxisome] + NADH [peroxisome]
   Genes: ACAA1 and EHHADH and HSD17B4

10. (No1)
   3-oxo-cis-15-tetracosaenoyl-CoA [peroxisome] + CoA [peroxisome] + 1.8769e-05 prot_P09110 [extracellular] + 1.8769e-05 prot_Q9ULV0 [extracellular] => (13Z)-docosenoyl-CoA [peroxisome] + acetyl-CoA [peroxisome]
   Genes: ACAA1 and MYO5B

11. (arm)
   (13Z)-docosenoyl-CoA + O2 => pmet_HMR_3334  (peroxisome)
   Genes: ACOX3 or ACOX1

12. (No1)
   12.8601 prot_O15254 [extracellular] + pmet_HMR_3334 [peroxisome] => H2O2 [peroxisome] + trans,cis-2,13-docosadienoyl-CoA [peroxisome]
   Genes: ACOX3

13. (No1)
   H2O [peroxisome] + trans,cis-2,13-docosadienoyl-CoA [peroxisome] + 1.5288e-07 prot_P40939 [extracellular] + 1.5288e-07 prot_Q08426 [extracellular] + 1.5288e-07 prot_O75521 [extracellular] + 1.5288e-07 prot_P42126 [extracellular] => 3(S)-hydroxy-13-cis-docosenoyl-CoA [peroxisome]
   Genes: HADHA and EHHADH and ECI1 and ECI2

14. (No1)
   3(S)-hydroxy-13-cis-docosenoyl-CoA [peroxisome] + NAD+ [peroxisome] + 1.5288e-07 prot_Q08426 [extracellular] + 1.5288e-07 prot_P09110 [extracellular] + 1.5288e-07 prot_P51659 [extracellular] => 3-oxo-13cis-docosenoyl-CoA [peroxisome] + H+ [peroxisome] + NADH [peroxisome]
   Genes: ACAA1 and EHHADH and HSD17B4

15. (No1)
   3-oxo-13cis-docosenoyl-CoA [peroxisome] + CoA [peroxisome] + 1.8769e-05 prot_P09110 [extracellular] + 1.8769e-05 prot_Q9ULV0 [extracellular] => (11Z)-eicosenoyl-CoA [peroxisome] + acetyl-CoA [peroxisome]
   Genes: ACAA1 and MYO5B

16. (arm)
   (11Z)-eicosenoyl-CoA + O2 => pmet_HMR_3338  (peroxisome)
   Genes: ACOX3 or ACOX1

17. (No1)
   12.8601 prot_O15254 [extracellular] + pmet_HMR_3338 [peroxisome] => H2O2 [peroxisome] + trans,cis-2,11-eicosadienoyl-CoA [peroxisome]
   Genes: ACOX3

18. (No1)
   H2O [peroxisome] + trans,cis-2,11-eicosadienoyl-CoA [peroxisome] + 1.5288e-07 prot_P40939 [extracellular] + 1.5288e-07 prot_Q08426 [extracellular] + 1.5288e-07 prot_O75521 [extracellular] + 1.5288e-07 prot_P42126 [extracellular] => 3(S)-hydroxy-11-cis-eicosenoyl-CoA [peroxisome]
   Genes: HADHA and EHHADH and ECI1 and ECI2

19. (No1)
   3(S)-hydroxy-11-cis-eicosenoyl-CoA [peroxisome] + NAD+ [peroxisome] + 1.5288e-07 prot_Q08426 [extracellular] + 1.5288e-07 prot_P09110 [extracellular] + 1.5288e-07 prot_P51659 [extracellular] => 3-oxo-11-cis-eicosenoyl-CoA [peroxisome] + H+ [peroxisome] + NADH [peroxisome]
   Genes: ACAA1 and EHHADH and HSD17B4

20. (No1)
   3-oxo-11-cis-eicosenoyl-CoA [peroxisome] + CoA [peroxisome] + 1.8769e-05 prot_P09110 [extracellular] + 1.8769e-05 prot_Q9ULV0 [extracellular] => acetyl-CoA [peroxisome] + oleoyl-CoA [peroxisome]
   Genes: ACAA1 and MYO5B

21. (arm)
   O2 + oleoyl-CoA => pmet_HMR_3342  (peroxisome)
   Genes: ACOX3 or ACOX1

22. (No1)
   12.8601 prot_O15254 [extracellular] + pmet_HMR_3342 [peroxisome] => H2O2 [peroxisome] + trans,cis-octadeca-2,9-dienoyl-CoA [peroxisome]
   Genes: ACOX3

23. (No1)
   H2O [peroxisome] + trans,cis-octadeca-2,9-dienoyl-CoA [peroxisome] + 1.5288e-07 prot_P40939 [extracellular] + 1.5288e-07 prot_Q08426 [extracellular] + 1.5288e-07 prot_O75521 [extracellular] + 1.5288e-07 prot_P42126 [extracellular] => (S)-3-hydroxyoleyleoyl-CoA [peroxisome]
   Genes: HADHA and EHHADH and ECI1 and ECI2

24. (No1)
   (S)-3-hydroxyoleyleoyl-CoA [peroxisome] + NAD+ [peroxisome] + 1.5288e-07 prot_Q08426 [extracellular] + 1.5288e-07 prot_P09110 [extracellular] + 1.5288e-07 prot_P51659 [extracellular] => 3-oxooleoyl-CoA [peroxisome] + H+ [peroxisome] + NADH [peroxisome]
   Genes: ACAA1 and EHHADH and HSD17B4

25. (No1)
   3-oxooleoyl-CoA [peroxisome] + CoA [peroxisome] + 1.8769e-05 prot_P09110 [extracellular] + 1.8769e-05 prot_Q9ULV0 [extracellular] => 7-hexadecenoyl-CoA [peroxisome] + acetyl-CoA [peroxisome]
   Genes: ACAA1 and MYO5B

26. (arm)
   7-hexadecenoyl-CoA + O2 => pmet_HMR_3346  (peroxisome)
   Genes: ACOX3 or ACOX1

27. (No1)
   12.8601 prot_O15254 [extracellular] + pmet_HMR_3346 [peroxisome] => H2O2 [peroxisome] + trans,cis-hexadeca-2,7-dienoyl-CoA [peroxisome]
   Genes: ACOX3

28. (No1)
   H2O [peroxisome] + trans,cis-hexadeca-2,7-dienoyl-CoA [peroxisome] + 1.5288e-07 prot_P40939 [extracellular] + 1.5288e-07 prot_Q08426 [extracellular] + 1.5288e-07 prot_O75521 [extracellular] + 1.5288e-07 prot_P42126 [extracellular] => (S)-3-hydroxy-7-hexadecenoyl-CoA [peroxisome]
   Genes: HADHA and EHHADH and ECI1 and ECI2

29. (No1)
   (S)-3-hydroxy-7-hexadecenoyl-CoA [peroxisome] + NAD+ [peroxisome] + 1.5288e-07 prot_Q08426 [extracellular] + 1.5288e-07 prot_P09110 [extracellular] + 1.5288e-07 prot_P51659 [extracellular] => 3-oxo-7-hexadecenoyl-CoA [peroxisome] + H+ [peroxisome] + NADH [peroxisome]
   Genes: ACAA1 and EHHADH and HSD17B4

30. (No1)
   3-oxo-7-hexadecenoyl-CoA [peroxisome] + CoA [peroxisome] + 1.8769e-05 prot_P09110 [extracellular] + 1.8769e-05 prot_Q9ULV0 [extracellular] => 5-tetradecenoyl-CoA [peroxisome] + acetyl-CoA [peroxisome]
   Genes: ACAA1 and MYO5B

31. (arm)
   5-tetradecenoyl-CoA + O2 => pmet_HMR_3350  (peroxisome)
   Genes: ACOX3 or ACOX1

32. (No1)
   12.8601 prot_O15254 [extracellular] + pmet_HMR_3350 [peroxisome] => H2O2 [peroxisome] + trans,cis-myristo-2,5-dienoyl-CoA [peroxisome]
   Genes: ACOX3

33. (No2)
   12.8601 prot_Q15067 [extracellular] + pmet_HMR_3350 [peroxisome] => H2O2 [peroxisome] + trans,cis-myristo-2,5-dienoyl-CoA [peroxisome]
   Genes: ACOX1

34. (No2)
   12.8601 prot_Q15067 [extracellular] + pmet_HMR_3346 [peroxisome] => H2O2 [peroxisome] + trans,cis-hexadeca-2,7-dienoyl-CoA [peroxisome]
   Genes: ACOX1

35. (No2)
   12.8601 prot_Q15067 [extracellular] + pmet_HMR_3342 [peroxisome] => H2O2 [peroxisome] + trans,cis-octadeca-2,9-dienoyl-CoA [peroxisome]
   Genes: ACOX1

36. (No2)
   12.8601 prot_Q15067 [extracellular] + pmet_HMR_3338 [peroxisome] => H2O2 [peroxisome] + trans,cis-2,11-eicosadienoyl-CoA [peroxisome]
   Genes: ACOX1

37. (No2)
   12.8601 prot_Q15067 [extracellular] + pmet_HMR_3334 [peroxisome] => H2O2 [peroxisome] + trans,cis-2,13-docosadienoyl-CoA [peroxisome]
   Genes: ACOX1

38. (No2)
   12.8601 prot_Q15067 [extracellular] + pmet_HMR_3330 [peroxisome] => H2O2 [peroxisome] + trans,cis-2,15-tetracosadienoyl-CoA [peroxisome]
   Genes: ACOX1

39. (No2)
   12.8601 prot_Q15067 [extracellular] + pmet_HMR_3326 [peroxisome] => H2O2 [peroxisome] + trans,cis-2,17-hexacosadienoyl-CoA [peroxisome]
   Genes: ACOX1

40. (arm)
   O2 + palmitoleoyl-CoA => pmet_HMR_3364  (peroxisome)
   Genes: ACOX3 or ACOX1

41. (No1)
   12.8601 prot_O15254 [extracellular] + pmet_HMR_3364 [peroxisome] => H2O2 [peroxisome] + trans,cis-hexadeca-2,9-dienoyl-CoA [peroxisome]
   Genes: ACOX3

42. (No1)
   H2O [peroxisome] + trans,cis-hexadeca-2,9-dienoyl-CoA [peroxisome] + 1.5288e-07 prot_P40939 [extracellular] + 1.5288e-07 prot_Q08426 [extracellular] + 1.5288e-07 prot_O75521 [extracellular] + 1.5288e-07 prot_P42126 [extracellular] => (S)-3-hydroxypalmitoleoyl-CoA [peroxisome]
   Genes: HADHA and EHHADH and ECI1 and ECI2

43. (No1)
   (S)-3-hydroxypalmitoleoyl-CoA [peroxisome] + NAD+ [peroxisome] + 1.5288e-07 prot_Q08426 [extracellular] + 1.5288e-07 prot_P09110 [extracellular] + 1.5288e-07 prot_P51659 [extracellular] => 3-oxopalmitoleoyl-CoA [peroxisome] + H+ [peroxisome] + NADH [peroxisome]
   Genes: ACAA1 and EHHADH and HSD17B4

44. (No1)
   3-oxopalmitoleoyl-CoA [peroxisome] + CoA [peroxisome] + 1.8769e-05 prot_P09110 [extracellular] + 1.8769e-05 prot_Q9ULV0 [extracellular] => (7Z)-tetradecenoyl-CoA [peroxisome] + acetyl-CoA [peroxisome]
   Genes: ACAA1 and MYO5B

45. (arm)
   (7Z)-tetradecenoyl-CoA + O2 => pmet_HMR_3369  (peroxisome)
   Genes: ACOX3 or ACOX1

46. (No1)
   12.8601 prot_O15254 [extracellular] + pmet_HMR_3369 [peroxisome] => H2O2 [peroxisome] + trans,cis-myristo-2,7-dienoyl-CoA [peroxisome]
   Genes: ACOX3

47. (No2)
   12.8601 prot_Q15067 [extracellular] + pmet_HMR_3369 [peroxisome] => H2O2 [peroxisome] + trans,cis-myristo-2,7-dienoyl-CoA [peroxisome]
   Genes: ACOX1

48. (No2)
   12.8601 prot_Q15067 [extracellular] + pmet_HMR_3364 [peroxisome] => H2O2 [peroxisome] + trans,cis-hexadeca-2,9-dienoyl-CoA [peroxisome]
   Genes: ACOX1

Genes: ACOX3, ACOX1, HADHA, EHHADH, ECI1, ECI2, ACAA1, HSD17B4, MYO5B

Subsystem: Beta oxidation of unsaturated fatty acids (n-9) (peroxisomal)